SRR9205753.asm1 (Gibbons-Lab/2021_microbiome_course_data): Iron uptake and metabolism
Organism: an organism or community that the file does not name
8 reactions and 3 genes.
The model file names no subsystems; reactions are grouped by the subsystem or pathway that their identifiers have in BiGG, VMH, KEGG or MetaCyc, so a group may be only a fragment of its pathway.

1. Carboxymycobactin secretion  to periplasm (CMCBTFtpp)
   Carboxymycobactin T (R=8 carbon, final carbon is carboxyl group) [cytosol] + H+ [periplasm] -> Carboxymycobactin T (R=8 carbon, final carbon is carboxyl group) [periplasm] + H+ [cytosol]

2. Carboxymycobactin secretion  to extracellular (CMCBTFtex)
   Carboxymycobactin T (R=8 carbon, final carbon is carboxyl group) [periplasm] + H+ [periplasm] -> Carboxymycobactin T (R=8 carbon, final carbon is carboxyl group) [extracellular space] + H+ [cytosol]

3. Iron transport from ferric dicitrate via ABC system  periplasm (FE3DCIT2abcpp)
   ATP [cytosol] + Fe(III)dicitrate [periplasm] + H2O [cytosol] -> ADP [cytosol] + Fe(III)dicitrate [cytosol] + H+ [cytosol] + Phosphate [cytosol]
   Genes: k141_104_14 and k141_7_1

4. Ferric dicitrate chelation (FE3DCITCH)
   2 Citrate + Iron (Fe3+) <-> Fe(III)dicitrate  (cytosol)
   Genes: none (spontaneous)

5. Ferrypioverdine  Pputida specific  Ton dependent transport (FE3PYOVD2tonex)
   Ferrypyoverdine P putida KT2440 specific [extracellular space] + H+ [periplasm] -> Ferrypyoverdine P putida KT2440 specific [periplasm] + H+ [cytosol]

6. Ferrypyoverdine  dissociation reduction  Pputida specific (FE3PYOVDDR2)
   2 Ferrypyoverdine P putida KT2440 specific + Reduced pyrroloquinoline-quinone <-> 2 Fe2+ + 2 H+ + Pyrroloquinoline-quinone + 2 Pyoverdine P putida specific  (periplasm)

7. Pyoverdine export system (PYOVD2tex)
   ATP [cytosol] + H2O [cytosol] + Pyoverdine P putida specific [periplasm] -> ADP [cytosol] + H+ [cytosol] + Phosphate [cytosol] + Pyoverdine P putida specific [extracellular space]
   Genes: k141_113_341

8. Ferripyoverdine complex formation  P putida KT2440 specific (FE3PYOVDL2)
   Iron (Fe3+) + Pyoverdine P putida specific <-> Ferrypyoverdine P putida KT2440 specific  (extracellular space)
   Genes: none (spontaneous)

Genes: k141_104_14, k141_7_1, k141_113_341